Cardiolipin Biosynthesis CL(14:0/18:0/22:6(4Z,7Z,10Z,13Z,16Z,19Z)/20:3(11Z,14Z,17Z)) (SMP0200777)

Organism: Homo sapiens
Category: Metabolic

Description
Cardiolipin (CL) is an important component of the inner mitochondrial membrane where it constitutes about 20% of the total lipid composition. It is essential for the optimal function of numerous enzymes that are involved in mitochondrial energy metabolism (Wikipedia). Cardiolipin biosynthesis occurs mainly in the mitochondria, but there also exists an alternative synthesis route for CDP-diacylglycerol that takes place in the endoplasmic reticulum. This second route may supplement this pathway. All membrane-localized enzymes are coloured dark green in the image. First, dihydroxyacetone phosphate (or glycerone phosphate) from glycolysis is used by the cytosolic enzyme glycerol-3-phosphate dehydrogenase [NAD(+)] to synthesize sn-glycerol 3-phosphate. Second, the mitochondrial outer membrane enzyme glycerol-3-phosphate acyltransferase esterifies an acyl-group to the sn-1 position of sn-glycerol 3-phosphate to form 1-acyl-sn-glycerol 3-phosphate (lysophosphatidic acid or LPA). Third, the enzyme 1-acyl-sn-glycerol-3-phosphate acyltransferase converts LPA into phosphatidic acid (PA or 1,2-diacyl-sn-glycerol 3-phosphate) by esterifying an acyl-group to the sn-2 position of the glycerol backbone. PA is then transferred to the inner mitochondrial membrane to continue cardiolipin synthesis. Fourth, magnesium-dependent phosphatidate cytidylyltransferase catalyzes the conversion of PA into CDP-diacylglycerol. Fifth, CDP-diacylglycerol--glycerol-3-phosphate 3-phosphatidyltransferase synthesizes phosphatidylglycerophosphate (PGP). Sixth, phosphatidylglycerophosphatase and protein-tyrosine phosphatase dephosphorylates PGP to form phosphatidylglycerol (PG). Last, cardiolipin synthase catalyzes the synthesis of cardiolipin by transferring a phosphatidyl group from a second CDP-diacylglycerol to PG. It requires a divalent metal cation cofactor.

Proteins
Glycerol-3-phosphate dehydrogenase [NAD(+)], cytoplasmic (GPD1, P21695); 1-Acyl-sn-glycerol-3-phosphate acyltransferase epsilon (AGPAT5, Q9NUQ2); Phosphatidate cytidylyltransferase 2 (CDS2, O95674); CDP-diacylglycerol--glycerol-3-phosphate 3-phosphatidyltransferase, mitochondrial (PGS1, Q32NB8); Phosphatidylglycerophosphatase and protein-tyrosine phosphatase 1 (PTPMT1, Q8WUK0); Cardiolipin synthase (CRLS1, Q9UJA2); Glycerol-3-phosphate acyltransferase

Genes in the diagram
GPAM

Metabolites
CDP-DG(14:0/18:0); Coenzyme A; Cytidine monophosphate; Cytidine triphosphate; Dihydroxyacetone phosphate; Glycerol 3-phosphate; Hydrogen Ion; LysoPA(14:0/0:0); NAD; NADH; PA(14:0/18:0); PG(16:0/16:0); PGP(14:0/18:0); Phosphate; Pyrophosphate; Stearoyl-CoA; Tetradecanoyl-CoA ; Water

Reactions among these elements
1. Dihydroxyacetone phosphate + NADH => Glycerol 3-phosphate + NAD; enzyme: Glycerol-3-phosphate dehydrogenase [NAD(+)], cytoplasmic (GPD1)
2. CDP-DG(14:0/18:0) + Glycerol 3-phosphate => PGP(14:0/18:0) + Cytidine monophosphate; enzyme: CDP-diacylglycerol--glycerol-3-phosphate 3-phosphatidyltransferase, mitochondrial
3. Tetradecanoyl-CoA  + Glycerol 3-phosphate => Coenzyme A + LysoPA(14:0/0:0); enzyme: Glycerol-3-phosphate acyltransferase (GPAM), glycerol-3-phosphate acyltransferase
4. LysoPA(14:0/0:0) + Stearoyl-CoA => Coenzyme A + PA(14:0/18:0); enzyme: 1-Acyl-sn-glycerol-3-phosphate acyltransferase epsilon

References
PMID 16678169, PMID 21173190, PMID 22409430, PMID 16460752, PMID 24549054, PMID 7772607, PMID 14702039, PMID 17974005